MD3 (SystemsBioinformatics/pub-data): Folate Metabolism
Organism: an organism or community that the file does not name
5 reactions and 4 genes.

1. Methylenetetrahydrofolate dehydrogenase (NADP), EC 1.5.1.5
   5,10-Methylenetetrahydrofolate + NADP+ ⇌ 5,10-Methenyltetrahydrofolate + NADPH  (cytosol)
   Genes: BP0990
   KEGG R01220; MetaNetX MNXR101749

2. Methenyltetrahydrofolate cyclohydrolase, EC 3.5.4.9
   H2O + 5,10-Methenyltetrahydrofolate ⇌ 10-Formyltetrahydrofolate + H+  (cytosol)
   Genes: BP0990
   KEGG R01655; MetaNetX MNXR101748

3. Formyltetrahydrofolate deformylase, EC 3.5.1.10
   10-Formyltetrahydrofolate + H2O → Formate + H+ + 5,6,7,8-Tetrahydrofolate  (cytosol)
   Genes: BP3254
   KEGG R00944; MetaNetX MNXR99669

4. Tetrahydrofolate aminomethyltransferase, EC 2.1.2.10
   H2O + 5,10-Methenyltetrahydrofolate → 5-Formyltetrahydrofolate + H+  (cytosol)
   Genes: BP2952
   KEGG R02300; MetaNetX MNXR99614

5. Aminomethyltransferase, EC 2.1.2.10
   5-Formyltetrahydrofolate + H+ → H2O + 5,10-Methenyltetrahydrofolate  (cytosol)
   Genes: BP3061
   KEGG R02300; MetaNetX MNXR99614

Genes: BP3061, BP3254, BP0990, BP2952